A KEGG organism pathway
Organism: Streptococcus pyogenes SSI-1 (serotype M3) (Prokaryotes > Bacteria > Bacilli > Streptococcus)
Derived from the reference map by orthology, which does not show that the pathway is active here.

Genes:
- SPs0213: putative competence protein [K02851; EC 2.7.8.33, 2.7.8.35]

Name of this pathway: O-Antigen repeat unit biosynthesis - Streptococcus pyogenes SSI-1 (serotype M3)
KEGG pathway sps00542
Class: Metabolism > Glycan biosynthesis and metabolism

O-antigen is a repetitive glycan polymer synthesized as the most variable part in the lipopolysaccharide (LPS) biosynthesis (map00541). Structural diversity of O-antigen repeat units results from genetic diversity as summarized here for completely sequenced Escherichia coli genomes, many of which are for pathogenic strains.
